Lactobacillus reuteri strain 111f (Tjmoutinho/Lactobacillus): Nicotinate and nicotinamide metabolism
Organism: Limosilactobacillus reuteri
12 reactions and 10 genes.
The model file names no subsystems; reactions are grouped by the subsystem or pathway that their identifiers have in BiGG, VMH, KEGG or MetaCyc, so a group may be only a fragment of its pathway.

reaction | equation | compartment | EC | gene rule | PMID
ATP:NAD+ 2'-phosphotransferase | ATP + NAD <=> NADP + ADP + H+ | cytosol | 2.7.1.23 | 1598_._334_._peg_._1582 | -
2,6-dihydroxypseudooxynicotinehydrolase | H2O + 2,6-Dihydroxypseudooxynicotine <=> H+ + 2,6-Dihydroxypyridine + 4-Methylaminobutyrate | cytosol | 3.7.1.-, 3.7.1.19 | 1598_._334_._peg_._1716 | -
Nicotinate D-ribonucleotide phosphohydrolase | H2O + Nicotinate ribonucleotide => Phosphate + Nicotinate D-ribonucleoside | cytosol | 3.1.3.5 | 1598_._334_._peg_._1075 | -
Nicotinate D-ribonucleoside:orthophosphate ribosyltransferase | Phosphate + Nicotinate D-ribonucleoside <=> H+ + Niacin + Ribose 1-phosphate | cytosol | 2.4.2.1 | 1598_._334_._peg_._2018 | -
Nicotinate D-ribonucleotide:diphosphate phosphoribosyltransferase | PPi + Nicotinate ribonucleotide <=> PRPP + Niacin | cytosol | 2.4.2.11 | 1598_._334_._peg_._135 | -
Nicotinate-nucleotide:pyrophosphate phosphoribosyltransferase (carboxylating) | H+ + PRPP + Quinolinate => CO2 + PPi + Nicotinate ribonucleotide | cytosol | 2.4.2.19 | 1598_._334_._peg_._1046 | -
ATP:nicotinamide-nucleotide adenylyltransferase | ATP + Nicotinate ribonucleotide <=> PPi + Deamido-NAD | cytosol | 2.7.7.1, 2.7.7.18 | 1598_._334_._peg_._745 or 1598_._334_._peg_._745 | -
deamido-NAD+:ammonia ligase (AMP-forming) | ATP + NH3 + Deamido-NAD => NAD + PPi + AMP + 2 H+ | cytosol | 6.3.1.5, 6.3.5.1 | 1598_._334_._peg_._136 | -
N-Ribosylnicotinamide:orthophosphate ribosyltransferase | Phosphate + N-Ribosylnicotinamide <=> H+ + Nicotinamide + Ribose 1-phosphate | cytosol | 2.4.2.1 | 1598_._334_._peg_._2018 or 1598_._334_._peg_._1901 | -
Nicotinamide ribonucleotide phosphohydrolase | H2O + Nicotinamide ribonucleotide => Phosphate + N-Ribosylnicotinamide | cytosol | 3.1.3.5 | 1598_._334_._peg_._1075 | -
ATP:N-ribosylnicotinamide 5'-phosphotransferase | ATP + N-Ribosylnicotinamide <=> ADP + H+ + Nicotinamide ribonucleotide | cytosol | 2.7.1.22 | 1598_._334_._peg_._361 | -
ATP:nicotinamide-nucleotide adenylyltransferase | ATP + Nicotinamide ribonucleotide <=> NAD + PPi | cytosol | 2.7.7.1, 2.7.7.18 | 1598_._334_._peg_._745 | -

Genes: 1598_._334_._peg_._1075, 1598_._334_._peg_._1046, 1598_._334_._peg_._745, 1598_._334_._peg_._2018, 1598_._334_._peg_._1901, 1598_._334_._peg_._135, 1598_._334_._peg_._361, 1598_._334_._peg_._1582, 1598_._334_._peg_._1716, 1598_._334_._peg_._136